Path2Models BMID000000140407: Benzoate degradation
Organism: Streptococcus pyogenes serotype M12 (strain MGAS9429)
5 reactions and 12 genes.
The model assigns no subsystems; reactions are grouped by the KEGG pathway of their KEGG reaction, so a group may be only a fragment of its pathway. Arrows are two-way because the pipeline did not curate directions.

- CoA + acetoacetyl-CoA(4-) <-> 2 acetyl-CoA(4-) in the intracellular. Acetyl-CoA:acetyl-CoA C-acetyltransferase (EC 2.3.1.16, 2.3.1.9), encoded by MGAS9429_Spy0121 or MGAS9429_Spy0431 or MGAS9429_Spy1339.
- CoA + 3-oxopimeloyl-CoA(5-) <-> acetyl-CoA(4-) + glutaryl-CoA(5-) in the intracellular. R05586 (EC 2.3.1.-), encoded by MGAS9429_Spy0983 or MGAS9429_Spy1268 or MGAS9429_Spy1288 or MGAS9429_Spy1477 or MGAS9429_Spy1705 or MGAS9429_Spy1801.
- H(+) + NADH(2-) + acetyl-CoA(4-) <-> CoA + acetaldehyde + NAD(+) in the intracellular. acetaldehyde:NAD+ oxidoreductase (CoA-acetylating) (EC 1.2.1.10), encoded by MGAS9429_Spy0040 or MetaCyc_GHLY_74_MONOMER.
- H2O + crotonoyl-CoA(4-) <-> (S)-3-hydroxybutanoyl-CoA(4-) in the intracellular. (S)-3-Hydroxybutanoyl-CoA hydro-lyase (EC 4.2.1.-, 4.2.1.116, 4.2.1.17, 4.2.1.55), no gene assigned.
- (3E)-2-oxohex-3-enedioate <-> (3E)-2-oxohex-3-enedioate in the intracellular. R03966 (EC 5.3.2.-, 5.3.2.6), encoded by MGAS9429_Spy0978.